Purine catabolism in Salmonella enterica subsp enterica serovar Enteritidis str CDC 2010K 1594
Subsystem of AGORA2 Salmonella enterica subsp enterica serovar Enteritidis str CDC 2010K 1594, a genome-scale metabolic model of Salmonella enterica subsp enterica serovar Enteritidis str CDC 2010K 1594, version 2.01. It holds 13 reactions and 12 genes.

- 5-amino-1-(5-phospho-D-ribosyl)imidazole-4-carboxylate + proton → 5-amino-1-(5-phospho-D-ribosyl)imidazole + Carbon dioxide in the cytosol. 5aizc decarboxylase (EC 4.1.1.21), encoded by (SEEE1594_RS27915 and SEEE1594_RS27910) or SEEE1594_RS27915 or SEEE1594_RS27910.
- Adenosine + Water + proton → Inosine + Ammonium in the cytosol. Adenosine Deaminase (EC 3.5.4.4), encoded by SEEE1594_RS40430.
- Inosine + hydrogenphosphate ⇌ Hypoxanthine + alpha-D-Ribose 1-phosphate in the cytosol. Purine-Nucleoside Phosphorylase (Inosine) (EC 2.4.2.1, 2.4.2.15), encoded by SEEE1594_RS43970 or SEEE1594_RS25820.
- Deoxyinosine + hydrogenphosphate ⇌ 2-Deoxy-D-ribose 1-phosphate + Hypoxanthine in the cytosol. Purine-Nucleoside Phosphorylase (Deoxyinosine) (EC 2.4.2.1, 2.4.2.4), encoded by SEEE1594_RS43970 or SEEE1594_RS25820.
- 2-deoxyadenosine + hydrogenphosphate ⇌ 2-Deoxy-D-ribose 1-phosphate + Adenine in the cytosol. Purine-Nucleoside Phosphorylase (Deoxyadenosine) (EC 2.4.2.1), encoded by SEEE1594_RS43970 or SEEE1594_RS25820.
- Deoxyguanosine + hydrogenphosphate ⇌ 2-Deoxy-D-ribose 1-phosphate + Guanine in the cytosol. Purine-Nucleoside Phosphorylase (Deoxyguanosine) (EC 2.4.2.1, 2.4.2.4), encoded by SEEE1594_RS43970 or SEEE1594_RS25820.
- Guanosine + hydrogenphosphate ⇌ Guanine + alpha-D-Ribose 1-phosphate in the cytosol. Purine-Nucleoside Phosphorylase (Guanosine) (EC 2.4.2.1, 2.4.2.15), encoded by SEEE1594_RS43970 or SEEE1594_RS25820.
- Adenosine + Water → Adenine + D-ribose in the cytosol. adenosine hydrolase (EC 3.2.2.8), encoded by SEEE1594_RS43585.
- Allantoin + Water → allantoate + proton in the cytosol. allantoinase (EC 3.5.2.5), encoded by SEEE1594_RS27965.
- Water + IMP → Inosine + hydrogenphosphate in the cytosol. 5-Nucleotidase (IMP) (EC 3.1.3.5, 3.1.3.99), encoded by SEEE1594_RS24715 or SEEE1594_RS43680.
- Nicotinamide adenine dinucleotide + (-)-Ureidoglycolate → proton + Nicotinamide adenine dinucleotide - reduced + Oxalureate in the cytosol. ureidoglycolate dehydrogenase (EC 1.1.1.154), encoded by SEEE1594_RS27940.
- Nicotinamide adenine dinucleotide phosphate + (-)-Ureidoglycolate ⇌ proton + Nicotinamide adenine dinucleotide phosphate - reduced + Oxalureate in the cytosol. (S)-urdglyc[c]:nad[c]P+ oxidoreductase (EC 1.1.1.154), encoded by SEEE1594_RS27940.
- 5-Phospho-alpha-D-ribose 1-diphosphate + Xanthine → Diphosphate + Xanthosine 5-phosphate in the cytosol. xanthine phosphoribosyltransferase (EC 2.4.2.22, 2.4.2.8), encoded by SEEE1594_RS26850 or SEEE1594_RS28985.